Tryptophan metabolism in Staphylococcus aureus subsp aureus TCH60
Subsystem of AGORA2 Staphylococcus aureus subsp aureus TCH60, a genome-scale metabolic model of Staphylococcus aureus subsp aureus TCH60, version 2.01. It holds 9 reactions and 14 genes.

reaction | equation | compartment | EC | gene rule | PMID
ACACT1r: Acetyl Coenzyme A C-Acetyltransferase | 2 Acetyl-CoA ⇌ Acetoacetyl-CoA + CoA | cytosol | 2.3.1.9 | (HMPREF0772_RS00810 or HMPREF0772_RS01500 or HMPREF0772_RS13740) or (HMPREF0772_RS13740 or HMPREF0772_RS00810) | -
ANS: anthranilate synthase | chorismate + L-glutamine → anthranilate + L-glutamate + H+ + Pyruvate | cytosol | 4.1.3.27 | 548473.6.1794_2.peg or 548473.6.1795_1.peg | -
ANPRT: anthranilate phosphoribosyltransferase | anthranilate + 5-Phospho-alpha-D-ribose 1-diphosphate → Diphosphate + N-(5-Phospho-D-ribosyl)anthranilate | cytosol | 2.4.2.18 | 548473.6.1793_5.peg | -
PRAI: phosphoribosylanthranilate isomerase | N-(5-Phospho-D-ribosyl)anthranilate ⇌ 1-(2-Carboxyphenylamino)-1-deoxy-D-ribulose 5-phosphate | cytosol | 5.3.1.24 | 548473.6.1791_6.peg | -
IGPS: indole-3-glycerol-phosphate synthase | 1-(2-Carboxyphenylamino)-1-deoxy-D-ribulose 5-phosphate + H+ → C-(3-Indolyl)-glycerol 3-phosphate + CO2 + H2O | cytosol | 4.1.1.48 | 548473.6.1792_9.peg | -
TRPS1: tryptophan synthase (indoleglycerol phosphate) | C-(3-Indolyl)-glycerol 3-phosphate + L-serine → Glyceraldehyde 3-phosphate + H2O + L-tryptophan | cytosol | 4.2.1.20 | 548473.6.1789_10.peg or 548473.6.1790_11.peg | -
TRPS3r: (1S,2R)-1-C-(indol-3-yl)glycerol 3-phosphate | C-(3-Indolyl)-glycerol 3-phosphate ⇌ Glyceraldehyde 3-phosphate + Indole | cytosol | 4.2.1.20 | HMPREF0772_RS09785 and HMPREF0772_RS09790 | -
TRPS2: tryptophan synthase (indole) | Indole + L-serine → H2O + L-tryptophan | cytosol | 4.2.1.122, 4.2.1.20 | HMPREF0772_RS09790 and HMPREF0772_RS09785 | -
ANS2: anthranilate synthase 2 | chorismate + Ammonium → anthranilate + H2O + H+ + Pyruvate | cytosol | 4.1.3.27 | HMPREF0772_RS09815 and HMPREF0772_RS09810 | -

Genes: HMPREF0772_RS00810, HMPREF0772_RS01500, HMPREF0772_RS13740, 548473.6.1793_5.peg, 548473.6.1794_2.peg, 548473.6.1795_1.peg, HMPREF0772_RS09815, HMPREF0772_RS09810, 548473.6.1792_9.peg, 548473.6.1791_6.peg, 548473.6.1789_10.peg, 548473.6.1790_11.peg, HMPREF0772_RS09790, HMPREF0772_RS09785